THIAZOLE-SYN-GS1 in an organism or community that the file does not name
Subsystem of filtered-Reactions.tbl (DriesClose/Validation-PaRMMoSaHN), a genome-scale metabolic model of an organism or community that the file does not name. It holds 5 reactions and 6 genes.

reaction | equation | compartment | EC | gene rule | PMID
rxn03909_c0: 1-Deoxy-D-xylulose-5-phosphate pyruvate-lyase (carboxylating) | H+ + Pyruvate + Glyceraldehyde3-phosphate => CO2 + 1-deoxy-D-xylulose5-phosphate | cytosol | 2.2.1.7, 4.1.3.37 | HFBJIN_08795 | -
rxn27289_c0: thiazole synthase | 1-deoxy-D-xylulose5-phosphate + C-terminal Gly-NH-CH(2)-C(O)SH residue + Iminoglycine => 2 H2O + (2R,5Z)-4-methyl-5-[2-(phosphonatooxy)ethylidene]-2,5-dihydro-1,3-thiazole-2-carboxylate + C-terminal Gly-Gly residue | cytosol | 2.8.1.10 | HFBJIN_08230 | -
rxn90017_c0: 2-iminoacetate synthase | NADPH + S-Adenosyl-L-methionine + L-Tyrosine => H+ + NADP + L-Methionine + p-Cresol + 5'-Deoxyadenosine + Iminoglycine | cytosol | 4.1.99.19 | HFBJIN_08235 | -
rxn25837_c0: RXN-9787 | L-Cysteine + a [ThiI sulfur-carrier protein]-L-cysteine => L-Alanine + a ThiI persulfide | cytosol | 2.8.1.7 | HFBJIN_06210 or HFBJIN_07315 or HFBJIN_09560 | -
rxn25838_c0: RXN-9788 | 2 Reducedferredoxin + a ThiI persulfide + Adenylated-ThiS-Proteins => AMP + 2 Oxidizedferredoxin + a [ThiI sulfur-carrier protein]-L-cysteine + C-terminal Gly-NH-CH(2)-C(O)SH residue | cytosol | 2.8.1.7 | HFBJIN_06210 or HFBJIN_07315 or HFBJIN_09560 | -

Genes: HFBJIN_08795, HFBJIN_06210, HFBJIN_07315, HFBJIN_09560, HFBJIN_08230, HFBJIN_08235